One subsystem of W292_S349.asm1 (Gibbons-Lab/2023_cdiff_venturelli), a genome-scale metabolic model of an organism or community that the file does not name: 90 reactions and 33 genes.
The model file names no subsystems; reactions are grouped by the subsystem or pathway that their identifiers have in BiGG, VMH, KEGG or MetaCyc, so a group may be only a fragment of its pathway.

1. 1,2 diacylglycerol transport via flipping (periplasm to cytoplasm, n-C14:0)
   1,2-Diacyl-sn-glycerol (ditetradecanoyl, n-C14:0) [periplasm] -> 1,2-Diacyl-sn-glycerol (ditetradecanoyl, n-C14:0) [cytosol]
   MetaNetX MNXR94676

2. 1,2 diacylglycerol transport via flipping (periplasm to cytoplasm, n-C16:0)
   1,2-Diacyl-sn-glycerol (dihexadecanoyl, n-C16:0) [periplasm] -> 1,2-Diacyl-sn-glycerol (dihexadecanoyl, n-C16:0) [cytosol]
   MetaNetX MNXR94678

3. 1,2 diacylglycerol transport via flipping (periplasm to cytoplasm, n-C16:1)
   1,2-Diacyl-sn-glycerol (dihexadec-9-enoyl, n-C16:1) [periplasm] -> 1,2-Diacyl-sn-glycerol (dihexadec-9-enoyl, n-C16:1) [cytosol]
   MetaNetX MNXR94679

4. 1,2 diacylglycerol transport via flipping (periplasm to cytoplasm, n-C18:0)
   1,2-Diacyl-sn-glycerol (dioctadecanoyl, n-C18:0) [periplasm] -> 1,2-Diacyl-sn-glycerol (dioctadecanoyl, n-C18:0) [cytosol]
   MetaNetX MNXR94680

5. 1,2 diacylglycerol transport via flipping (periplasm to cytoplasm, n-C18:1)
   1,2-Diacyl-sn-glycerol (dioctadec-11-enoyl, n-C18:1) [periplasm] -> 1,2-Diacyl-sn-glycerol (dioctadec-11-enoyl, n-C18:1) [cytosol]
   MetaNetX MNXR94681

6. 2-Acyl-sn-glycero-3-phosphatidate (n-C12:0) transporter via facilitated diffusion (periplasm)
   2-dodecanoyl-sn-glycerol 3-phosphate [periplasm] -> 2-dodecanoyl-sn-glycerol 3-phosphate [cytosol]
   MetaNetX MNXR94743

7. 2-Acyl-sn-glycero-3-phosphatidate (n-C14:1) transporter via facilitated diffusion (periplasm)
   2-tetradec-7-enoyl-sn-glycerol 3-phosphate [periplasm] -> 2-tetradec-7-enoyl-sn-glycerol 3-phosphate [cytosol]
   MetaNetX MNXR94745

8. 2-Acyl-sn-glycero-3-phosphoethanolamine (n-C12:0) transporter via facilitated diffusion (periplasm)
   2-Acyl-sn-glycero-3-phosphoethanolamine (n-C12:0) [periplasm] -> 2-Acyl-sn-glycero-3-phosphoethanolamine (n-C12:0) [cytosol]
   MetaNetX MNXR94750

9. 2-Acyl-sn-glycero-3-phosphoethanolamine (n-C14:1) transporter via facilitated diffusion (periplasm)
   2-Acyl-sn-glycero-3-phosphoethanolamine (n-C14:1) [periplasm] -> 2-Acyl-sn-glycero-3-phosphoethanolamine (n-C14:1) [cytosol]
   MetaNetX MNXR94752

10. 2-Acyl-sn-glycero-3-phosphoethanolamine (n-C16:1) transporter via facilitated diffusion (periplasm)
   2-Acyl-sn-glycero-3-phosphoethanolamine (n-C16:1) [periplasm] -> 2-Acyl-sn-glycero-3-phosphoethanolamine (n-C16:1) [cytosol]
   MetaNetX MNXR94754

11. 2-Acyl-sn-glycero-3-phosphoglycerol (n-C12:0) transporter via facilitated diffusion (periplasm)
   2-Acyl-sn-glycero-3-phosphoglycerol (n-C12:0) [periplasm] -> 2-Acyl-sn-glycero-3-phosphoglycerol (n-C12:0) [cytosol]
   MetaNetX MNXR94764

12. 2-Acyl-sn-glycero-3-phosphoglycerol (n-C14:0) transporter via facilitated diffusion (periplasm)
   2-Acyl-sn-glycero-3-phosphoglycerol (n-C14:0) [periplasm] -> 2-Acyl-sn-glycero-3-phosphoglycerol (n-C14:0) [cytosol]
   MetaNetX MNXR94765

13. 2-Acyl-sn-glycero-3-phosphoglycerol (n-C14:1) transporter via facilitated diffusion (periplasm)
   2-Acyl-sn-glycero-3-phosphoglycerol (n-C14:1) [periplasm] -> 2-Acyl-sn-glycero-3-phosphoglycerol (n-C14:1) [cytosol]
   MetaNetX MNXR94766

14. 2-Acyl-sn-glycero-3-phosphoglycerol (n-C16:0) transporter via facilitated diffusion (periplasm)
   2-Acyl-sn-glycero-3-phosphoglycerol (n-C16:0) [periplasm] -> 2-Acyl-sn-glycero-3-phosphoglycerol (n-C16:0) [cytosol]
   MetaNetX MNXR94767

15. 2-Acyl-sn-glycero-3-phosphoglycerol (n-C16:1) transporter via facilitated diffusion (periplasm)
   2-Acyl-sn-glycero-3-phosphoglycerol (n-C16:1) [periplasm] -> 2-Acyl-sn-glycero-3-phosphoglycerol (n-C16:1) [cytosol]
   MetaNetX MNXR94768

16. 2-Acyl-sn-glycero-3-phosphoglycerol (n-C18:0) transporter via facilitated diffusion (periplasm)
   2-Acyl-sn-glycero-3-phosphoglycerol (n-C18:0) [periplasm] -> 2-Acyl-sn-glycero-3-phosphoglycerol (n-C18:0) [cytosol]
   MetaNetX MNXR94769

17. 2-Acyl-sn-glycero-3-phosphoglycerol (n-C18:1) transporter via facilitated diffusion (periplasm)
   2-Acyl-sn-glycero-3-phosphoglycerol (n-C18:1) [periplasm] -> 2-Acyl-sn-glycero-3-phosphoglycerol (n-C18:1) [cytosol]
   MetaNetX MNXR94770

18. AEP transport via ABC system periplasm
   2-Aminoethylphosphonate [periplasm] + ATP [cytosol] + H2O [cytosol] -> 2-Aminoethylphosphonate [cytosol] + ADP [cytosol] + H+ [cytosol] + Phosphate [cytosol]
   Genes: W292_S349_k141_45_115 and W292_S349_k141_45_116
   Rhea 32775, 32776; MetaNetX MNXR95498

19. D-alanyl-D-alanine (DalaDala) transport via ABC system (periplasm)
   D-Alanyl-D-alanine [periplasm] + ATP [cytosol] + H2O [cytosol] -> ADP [cytosol] + D-Alanyl-D-alanine [cytosol] + H+ [cytosol] + Phosphate [cytosol]
   Genes: W292_S349_k141_67_47 or W292_S349_k141_67_49 or W292_S349_k141_8_19 or (W292_S349_k141_67_47 and W292_S349_k141_67_49) or (W292_S349_k141_67_48 and W292_S349_k141_8_19)
   MetaNetX MNXR95677

20. L-alanine transport in via proton symport (periplasm)
   L-Alanine [periplasm] + H+ [periplasm] -> L-Alanine [cytosol] + H+ [cytosol]
   Genes: W292_S349_k141_99_191
   Rhea 29443, 29444; MetaNetX MNXR95704

21. Arginine/agmatine antiport (periplasm)
   Agmatine [cytosol] + L-Arginine [periplasm] <-> Agmatine [periplasm] + L-Arginine [cytosol]
   Genes: W292_S349_k141_95_175 or W292_S349_k141_95_510
   Rhea 29651, 29652; MetaNetX MNXR95938

22. L-arginine transport via ABC system (periplasm), EC 3.6.3.21
   L-Arginine [periplasm] + ATP [cytosol] + H2O [cytosol] -> ADP [cytosol] + L-Arginine [cytosol] + H+ [cytosol] + Phosphate [cytosol]
   Genes: W292_S349_k141_60_206 or W292_S349_k141_8_211
   Rhea 29879, 29880; MetaNetX MNXR95952

23. L-aspartate transport via ABC system (periplasm), EC 3.6.3.21
   L-Aspartate [periplasm] + ATP [cytosol] + H2O [cytosol] -> ADP [cytosol] + L-Aspartate [cytosol] + H+ [cytosol] + Phosphate [cytosol]
   Genes: W292_S349_k141_8_211
   Rhea 29039, 29040; MetaNetX MNXR96103

24. L-aspartate uptake via facillitated diffusion
   L-Aspartate [periplasm] <-> L-Aspartate [cytosol]

25. Transport of (r)-3-hydroxybutanoate [extraorganism-cytosol](passive)
   (R)-3-Hydroxybutanoate [periplasm] + H+ [periplasm] -> (R)-3-Hydroxybutanoate [cytosol] + H+ [cytosol]
   Genes: W292_S349_k141_8_71
   MetaNetX MNXR96249

26. R 3 Hydroxy acid transport diffusion C40   periplasm
   (R)-3-Hydroxybutanoate [periplasm] <-> (R)-3-Hydroxybutanoate [cytosol]

27. Cadmium (Cd+2) transport out via proton antiport (periplasm)
   Cadmium [cytosol] + H+ [periplasm] + Potassium [periplasm] -> Cadmium [periplasm] + H+ [cytosol] + Potassium [cytosol]
   Genes: W292_S349_k141_67_319
   MetaNetX MNXR96498

28. Cellobiose transport via PEPPyr PTS
   Cellobiose [extracellular space] + Phosphoenolpyruvate [cytosol] -> 6-Phospho-beta-D-glucosyl-(1,4)-D-glucose [cytosol] + Pyruvate [cytosol]
   Genes: W292_S349_k141_53_57 or W292_S349_k141_53_62 or (W292_S349_k141_53_59 and W292_S349_k141_53_60 and W292_S349_k141_59_32)
   MetaNetX MNXR96586

29. L-Cysteinylglycine (Cys-Gly) transport via ABC system (periplasm)
   ATP [cytosol] + Cys Gly [periplasm] + H2O [cytosol] -> ADP [cytosol] + Cys Gly [cytosol] + H+ [cytosol] + Phosphate [cytosol]
   Genes: W292_S349_k141_67_49 or W292_S349_k141_8_19 or (W292_S349_k141_67_48 and W292_S349_k141_8_19)
   MetaNetX MNXR96656

30. CO2 transporter via diffusion (periplasm)
   CO2 [periplasm] <-> CO2 [cytosol]
   Genes: none (spontaneous)
   MetaNetX MNXR96810

31. Cobalt transport out via proton antiporter (periplasm)
   Co2+ [cytosol] + H+ [periplasm] + Potassium [periplasm] -> Co2+ [periplasm] + H+ [cytosol] + Potassium [cytosol]
   Genes: W292_S349_k141_67_319
   MetaNetX MNXR96822

32. Creatine transport via proton symport  reversible  periplasm
   Creatine cytosol [periplasm] + H+ [periplasm] -> Creatine cytosol [cytosol] + H+ [cytosol]

33. L-carnitine transport via ABC system (periplasm)
   ATP [cytosol] + L-Carnitine [periplasm] + H2O [cytosol] -> ADP [cytosol] + L-Carnitine [cytosol] + H+ [cytosol] + Phosphate [cytosol]
   Genes: W292_S349_k141_53_20
   Rhea 38719, 38720; MetaNetX MNXR96905

34. Cyanate transport via proton symport  periplasm
   Hydrogen cyanide [periplasm] + H+ [periplasm] -> Hydrogen cyanide [cytosol] + H+ [cytosol]

35. L-cysteine uptake via ABC system (periplasm), EC 3.6.3.21
   ATP [cytosol] + L-Cysteine [periplasm] + H2O [cytosol] -> ADP [cytosol] + L-Cysteine [cytosol] + H+ [cytosol] + Phosphate [cytosol]
   Genes: W292_S349_k141_60_206
   Rhea 29783, 29784; MetaNetX MNXR97025

36. Co transport via diffusion (periplasm to cytosol)
   Carbon monoxide [periplasm] <-> Carbon monoxide [cytosol]
   Genes: none (spontaneous)
   MetaNetX MNXR96863

37. D-alanine transport in via proton symport (periplasm)
   D-Alanine [periplasm] + H+ [periplasm] -> D-Alanine [cytosol] + H+ [cytosol]
   Rhea 28903, 28904; MetaNetX MNXR97135

38. 1-deoxy-d-xyluose transport
   1-deoxy-D-xylulose [periplasm] + H+ [periplasm] -> 1-deoxy-D-xylulose [cytosol] + H+ [cytosol]
   MetaNetX MNXR97834

39. Iron(II) transport out via antiport (periplasm)
   Fe2+ [cytosol] + H+ [periplasm] + Potassium [periplasm] -> Fe2+ [periplasm] + H+ [cytosol] + Potassium [cytosol]
   Genes: W292_S349_k141_67_319
   MetaNetX MNXR99507

40. L-glutamine transport via ABC system (periplasm), EC 3.6.3.21
   ATP [cytosol] + L-Glutamine [periplasm] + H2O [cytosol] -> ADP [cytosol] + L-Glutamine [cytosol] + H+ [cytosol] + Phosphate [cytosol]
   Genes: W292_S349_k141_60_206 or (W292_S349_k141_60_206 and W292_S349_k141_95_627)
   Rhea 29895, 29896; MetaNetX MNXR100258

41. L-glutamate transport via ABC system (periplasm), EC 3.6.3.21
   ATP [cytosol] + L-Glutamate [periplasm] + H2O [cytosol] -> ADP [cytosol] + L-Glutamate [cytosol] + H+ [cytosol] + Phosphate [cytosol]
   Genes: W292_S349_k141_8_211
   Rhea 29035, 29036; MetaNetX MNXR100299

42. Glycine betaine transport via ABC system (periplasm)
   ATP [cytosol] + Glycine betaine [periplasm] + H2O [cytosol] -> ADP [cytosol] + Glycine betaine [cytosol] + H+ [cytosol] + Phosphate [cytosol]
   Genes: W292_S349_k141_53_20 or W292_S349_k141_8_52
   Rhea 32783, 32784; MetaNetX MNXR100314

43. Glycine transport via facillitated diffusion
   Glycine [cytosol] <-> Glycine [periplasm]

44. Reduced glutathione via ABC system (periplasm)
   ATP [cytosol] + Reduced glutathione [periplasm] + H2O [cytosol] -> ADP [cytosol] + Reduced glutathione [cytosol] + H+ [cytosol] + Phosphate [cytosol]
   Genes: W292_S349_k141_67_48 or (W292_S349_k141_67_48 and W292_S349_k141_8_19)
   Rhea 29787, 29788; MetaNetX MNXR100448

45. Guanine transport in via proton symport (periplasm)
   Guanine [periplasm] + H+ [periplasm] -> Guanine [cytosol] + H+ [cytosol]
   Genes: W292_S349_k141_67_16
   MetaNetX MNXR100466

46. Guanine transport via diffusion (periplasm)
   Guanine [periplasm] <-> Guanine [cytosol]
   MetaNetX MNXR100465

47. H2O transport via diffusion (periplasm)
   H2O [periplasm] <-> H2O [cytosol]
   Genes: none (spontaneous)
   Rhea 29667, 29668; MetaNetX MNXR98641

48. L-histidine transport via ABC system (periplasm), EC 3.6.3.21
   ATP [cytosol] + H2O [cytosol] + L-Histidine [periplasm] -> ADP [cytosol] + H+ [cytosol] + L-Histidine [cytosol] + Phosphate [cytosol]
   Genes: W292_S349_k141_8_211
   Rhea 29891, 29892; MetaNetX MNXR100644

49. Hypoxanthine transport in via proton symport (periplasm)
   H+ [periplasm] + Hypoxanthine [periplasm] -> H+ [cytosol] + Hypoxanthine [cytosol]
   Genes: W292_S349_k141_67_16
   MetaNetX MNXR100748

50. L-isoleucine transport via ABC system (periplasm)
   ATP [cytosol] + H2O [cytosol] + L-Isoleucine [periplasm] -> ADP [cytosol] + H+ [cytosol] + L-Isoleucine [cytosol] + Phosphate [cytosol]
   Genes: W292_S349_k141_8_211
   Rhea 29819, 29820; MetaNetX MNXR100821

51. L-isoleucine reversible transport via proton symport (periplasm)
   H+ [periplasm] + L-Isoleucine [periplasm] -> H+ [cytosol] + L-Isoleucine [cytosol]
   Genes: W292_S349_k141_67_18 or W292_S349_k141_95_433
   MetaNetX MNXR100822

52. L-alanyl-L-glutamate transport in via proton symport (periplasm)
   L-alanine-L-glutamate [periplasm] + H+ [periplasm] -> L-alanine-L-glutamate [cytosol] + H+ [cytosol]
   Genes: W292_S349_k141_99_191 or W292_S349_k141_99_193
   Rhea 35131, 35132; MetaNetX MNXR101006

53. L-leucine transport via ABC system (periplasm)
   ATP [cytosol] + H2O [cytosol] + L-Leucine [periplasm] -> ADP [cytosol] + H+ [cytosol] + L-Leucine [cytosol] + Phosphate [cytosol]
   Genes: W292_S349_k141_8_211
   Rhea 29807, 29808; MetaNetX MNXR101054

54. L-leucine reversible transport via proton symport (periplasm)
   H+ [periplasm] + L-Leucine [periplasm] -> H+ [cytosol] + L-Leucine [cytosol]
   Genes: W292_S349_k141_67_18 or W292_S349_k141_95_433
   MetaNetX MNXR101055

55. 2-O-alpha-mannosyl-D-glycerate transport via PEP:Pyr PTS (periplasm)
   2(alpha-D-Mannosyl)-D-glycerate [periplasm] + Phosphoenolpyruvate [cytosol] -> 2(alpha-D-Mannosyl-6-phosphate)-D-glycerate [cytosol] + Pyruvate [cytosol]
   Genes: W292_S349_k141_95_169
   MetaNetX MNXR101394

56. L-methionine transport via ABC system (periplasm)
   ATP [cytosol] + H2O [cytosol] + L-Methionine [periplasm] -> ADP [cytosol] + H+ [cytosol] + L-Methionine [cytosol] + Phosphate [cytosol]
   Genes: W292_S349_k141_87_87 or W292_S349_k141_8_211 or W292_S349_k141_8_235
   Rhea 29779, 29780; MetaNetX MNXR101489

57. Nickel transport out via antiport (periplasm)
   H+ [periplasm] + Potassium [periplasm] + Nickel [cytosol] -> H+ [cytosol] + Potassium [cytosol] + Nickel [periplasm]
   Genes: W292_S349_k141_67_319
   MetaNetX MNXR101957

58. Nitrate transport via ABC system (periplasm), EC 3.6.3.26
   ATP [cytosol] + H2O [cytosol] + Nitrate [periplasm] -> ADP [cytosol] + H+ [cytosol] + Nitrate [cytosol] + Phosphate [cytosol]
   Genes: W292_S349_k141_7_1 or (W292_S349_k141_60_86 and W292_S349_k141_7_1)
   Rhea 13181, 13182; MetaNetX MNXR101991

59. Phosphatidate transport via ABC system (n-C12:0, periplasm)
   ATP [cytosol] + H2O [cytosol] + 1,2-didodecanoyl-sn-glycerol 3-phosphate [cytosol] -> ADP [cytosol] + H+ [cytosol] + 1,2-didodecanoyl-sn-glycerol 3-phosphate [periplasm] + Phosphate [cytosol]
   Genes: W292_S349_k141_95_216 or W292_S349_k141_95_590
   MetaNetX MNXR102304

60. Phosphatidate transport via ABC system (n-C14:0, periplasm)
   ATP [cytosol] + H2O [cytosol] + 1,2-ditetradecanoyl-sn-glycerol 3-phosphate [cytosol] -> ADP [cytosol] + H+ [cytosol] + 1,2-ditetradecanoyl-sn-glycerol 3-phosphate [periplasm] + Phosphate [cytosol]
   Genes: W292_S349_k141_95_216 or W292_S349_k141_95_590
   MetaNetX MNXR102305

61. Phosphatidate transport via ABC system (n-C14:1, periplasm)
   ATP [cytosol] + H2O [cytosol] + 1,2-ditetradec-7-enoyl-sn-glycerol 3-phosphate [cytosol] -> ADP [cytosol] + H+ [cytosol] + 1,2-ditetradec-7-enoyl-sn-glycerol 3-phosphate [periplasm] + Phosphate [cytosol]
   Genes: W292_S349_k141_95_216 or W292_S349_k141_95_590
   MetaNetX MNXR102306

62. Phosphatidate transport via ABC system (n-C16:0, periplasm)
   ATP [cytosol] + H2O [cytosol] + 1,2-dihexadecanoyl-sn-glycerol 3-phosphate [cytosol] -> ADP [cytosol] + H+ [cytosol] + 1,2-dihexadecanoyl-sn-glycerol 3-phosphate [periplasm] + Phosphate [cytosol]
   Genes: W292_S349_k141_95_216 or W292_S349_k141_95_590
   MetaNetX MNXR102307

63. Phosphatidate transport via ABC system (n-C16:1, periplasm)
   ATP [cytosol] + H2O [cytosol] + 1,2-dihexadec-9-enoyl-sn-glycerol 3-phosphate [cytosol] -> ADP [cytosol] + H+ [cytosol] + 1,2-dihexadec-9-enoyl-sn-glycerol 3-phosphate [periplasm] + Phosphate [cytosol]
   Genes: W292_S349_k141_95_216 or W292_S349_k141_95_590
   MetaNetX MNXR102308

64. Phosphatidate transport via ABC system (n-C18:0, periplasm)
   ATP [cytosol] + H2O [cytosol] + 1,2-dioctadecanoyl-sn-glycerol 3-phosphate [cytosol] -> ADP [cytosol] + H+ [cytosol] + 1,2-dioctadecanoyl-sn-glycerol 3-phosphate [periplasm] + Phosphate [cytosol]
   Genes: W292_S349_k141_95_216 or W292_S349_k141_95_590
   MetaNetX MNXR102309

65. Phosphatidate transport via ABC system (n-C18:1, periplasm)
   ATP [cytosol] + H2O [cytosol] + 1,2-dioctadec-11-enoyl-sn-glycerol 3-phosphate [cytosol] -> ADP [cytosol] + H+ [cytosol] + 1,2-dioctadec-11-enoyl-sn-glycerol 3-phosphate [periplasm] + Phosphate [cytosol]
   Genes: W292_S349_k141_95_216 or W292_S349_k141_95_590
   MetaNetX MNXR102310

66. Phosphatidylethanolamine transport via ABC system (n-C12:0, periplasm)
   ATP [cytosol] + H2O [cytosol] + Phosphatidylethanolamine (didodecanoyl, n-C12:0) [cytosol] -> ADP [cytosol] + H+ [cytosol] + Phosphatidylethanolamine (didodecanoyl, n-C12:0) [periplasm] + Phosphate [cytosol]
   Genes: W292_S349_k141_95_216 or W292_S349_k141_95_590
   MetaNetX MNXR102441

67. Phosphatidylethanolamine transport via ABC system (n-C14:1, periplasm)
   ATP [cytosol] + H2O [cytosol] + Phosphatidylethanolamine (ditetradec-7-enoyl, n-C14:1) [cytosol] -> ADP [cytosol] + H+ [cytosol] + Phosphatidylethanolamine (ditetradec-7-enoyl, n-C14:1) [periplasm] + Phosphate [cytosol]
   Genes: W292_S349_k141_95_216 or W292_S349_k141_95_590
   MetaNetX MNXR102443

68. Phosphatidylethanolamine transport via ABC system (n-C16:1, periplasm)
   ATP [cytosol] + H2O [cytosol] + Phosphatidylethanolamine (dihexadec-9enoyl, n-C16:1) [cytosol] -> ADP [cytosol] + H+ [cytosol] + Phosphatidylethanolamine (dihexadec-9enoyl, n-C16:1) [periplasm] + Phosphate [cytosol]
   Genes: W292_S349_k141_95_216 or W292_S349_k141_95_590
   MetaNetX MNXR102445

69. Phosphatidylglycerol transport via ABC system (n-C12:0, periplasm)
   ATP [cytosol] + H2O [cytosol] + Phosphatidylglycerol (didodecanoyl, n-C12:0) [cytosol] -> ADP [cytosol] + H+ [cytosol] + Phosphatidylglycerol (didodecanoyl, n-C12:0) [periplasm] + Phosphate [cytosol]
   Genes: W292_S349_k141_95_216 or W292_S349_k141_95_590
   MetaNetX MNXR102516

70. Phosphatidylglycerol transport via ABC system (n-C14:0, periplasm)
   ATP [cytosol] + H2O [cytosol] + Phosphatidylglycerol (ditetradecanoyl, n-C14:0) [cytosol] -> ADP [cytosol] + H+ [cytosol] + Phosphatidylglycerol (ditetradecanoyl, n-C14:0) [periplasm] + Phosphate [cytosol]
   Genes: W292_S349_k141_95_216 or W292_S349_k141_95_590
   MetaNetX MNXR102517

71. Phosphatidylglycerol transport via ABC system (n-C14:1, periplasm)
   ATP [cytosol] + H2O [cytosol] + Phosphatidylglycerol (ditetradec-7-enoyl, n-C14:1) [cytosol] -> ADP [cytosol] + H+ [cytosol] + Phosphatidylglycerol (ditetradec-7-enoyl, n-C14:1) [periplasm] + Phosphate [cytosol]
   Genes: W292_S349_k141_95_216 or W292_S349_k141_95_590
   MetaNetX MNXR102518

72. Phosphatidylglycerol transport via ABC system (n-C16:0, periplasm)
   ATP [cytosol] + H2O [cytosol] + Phosphatidylglycerol (dihexadecanoyl, n-C16:0) [cytosol] -> ADP [cytosol] + H+ [cytosol] + Phosphatidylglycerol (dihexadecanoyl, n-C16:0) [periplasm] + Phosphate [cytosol]
   Genes: W292_S349_k141_95_216 or W292_S349_k141_95_590
   MetaNetX MNXR102519

73. Phosphatidylglycerol transport via ABC system (n-C16:1, periplasm)
   ATP [cytosol] + H2O [cytosol] + Phosphatidylglycerol (dihexadec-9-enoyl, n-C16:1) [cytosol] -> ADP [cytosol] + H+ [cytosol] + Phosphatidylglycerol (dihexadec-9-enoyl, n-C16:1) [periplasm] + Phosphate [cytosol]
   Genes: W292_S349_k141_95_216 or W292_S349_k141_95_590
   MetaNetX MNXR102520

74. Phosphatidylglycerol transport via ABC system (n-C18:0, periplasm)
   ATP [cytosol] + H2O [cytosol] + Phosphatidylglycerol (dioctadecanoyl, n-C18:0) [cytosol] -> ADP [cytosol] + H+ [cytosol] + Phosphatidylglycerol (dioctadecanoyl, n-C18:0) [periplasm] + Phosphate [cytosol]
   Genes: W292_S349_k141_95_216 or W292_S349_k141_95_590
   MetaNetX MNXR102521

75. Phosphatidylglycerol transport via ABC system (n-C18:1, periplasm)
   ATP [cytosol] + H2O [cytosol] + Phosphatidylglycerol (dioctadec-11-enoyl, n-C18:1) [cytosol] -> ADP [cytosol] + H+ [cytosol] + Phosphatidylglycerol (dioctadec-11-enoyl, n-C18:1) [periplasm] + Phosphate [cytosol]
   Genes: W292_S349_k141_95_216 or W292_S349_k141_95_590
   MetaNetX MNXR102524

76. Phosphate transport in via three Na+ symporter (periplasm)
   3 Sodium [periplasm] + Phosphate [periplasm] -> 3 Sodium [cytosol] + Phosphate [cytosol]
   MetaNetX MNXR102874

77. L-proline transport via ABC system (periplasm)
   ATP [cytosol] + H2O [cytosol] + L-Proline [periplasm] -> ADP [cytosol] + H+ [cytosol] + Phosphate [cytosol] + L-Proline [cytosol]
   Genes: W292_S349_k141_53_20 or W292_S349_k141_8_211
   Rhea 29815, 29816; MetaNetX MNXR103210

78. Putrescine transport via ABC system (periplasm), EC 3.6.3.31
   ATP [cytosol] + H2O [cytosol] + Putrescine [periplasm] -> ADP [cytosol] + H+ [cytosol] + Phosphate [cytosol] + Putrescine [cytosol]
   Genes: W292_S349_k141_63_110
   Rhea 29995, 29996; MetaNetX MNXR103338

79. R 3 Hydroxy acid transport diffusion C100   periplasm
   3 hydroxydecanoic acid [periplasm] <-> 3 hydroxydecanoic acid [cytosol]

80. R 3 Hydroxy acid transport diffusion C101   periplasm
   3 Hydroxy 4Z decenic acid [periplasm] <-> 3 Hydroxy 4Z decenic acid [cytosol]

81. Salmochelin S4 transport via ABC system periplasm
   ATP [cytosol] + H2O [cytosol] + Salmochelin-S4 [cytosol] -> ADP [cytosol] + H+ [cytosol] + Phosphate [cytosol] + Salmochelin-S4 [periplasm]
   MetaNetX MNXR104260

82. Sulfite transport via ABC system (periplasm)
   ATP [cytosol] + H2O [cytosol] + Sulfite [periplasm] -> ADP [cytosol] + H+ [cytosol] + Phosphate [cytosol] + Sulfite [cytosol]
   Genes: W292_S349_k141_53_20 or W292_S349_k141_95_627
   MetaNetX MNXR104458

83. Thiocyanate transport via diffusion  periplasm to periplasm
   Thiocyanate [periplasm] <-> Thiocyanate [cytosol]
   Genes: none (spontaneous)

84. L-valine transport via ABC system (periplasm)
   ATP [cytosol] + H2O [cytosol] + L-Valine [periplasm] -> ADP [cytosol] + H+ [cytosol] + Phosphate [cytosol] + L-Valine [cytosol]
   Genes: W292_S349_k141_8_211
   Rhea 29803, 29804; MetaNetX MNXR105187

85. L-valine reversible transport via proton symport (periplasm)
   H+ [periplasm] + L-Valine [periplasm] -> H+ [cytosol] + L-Valine [cytosol]
   Genes: W292_S349_k141_67_18 or W292_S349_k141_95_433
   MetaNetX MNXR105188

86. Zinc transport out via antiport (periplasm)
   H+ [periplasm] + Potassium [periplasm] + Zinc [cytosol] -> H+ [cytosol] + Potassium [cytosol] + Zinc [periplasm]
   Genes: W292_S349_k141_67_319
   MetaNetX MNXR105279

87. Choline transport via ABC system (periplasm)
   ATP [cytosol] + Choline [periplasm] + H2O [cytosol] -> ADP [cytosol] + Choline [cytosol] + H+ [cytosol] + Phosphate [cytosol]
   Genes: W292_S349_k141_53_20 or W292_S349_k141_8_52
   Rhea 38715, 38716; MetaNetX MNXR96691

88. Choline transport via proton antiport (periplasm)
   Choline [cytosol] + H+ [periplasm] -> Choline [periplasm] + H+ [cytosol]

89. Chromate transport via ABC system (periplasm)
   ATP [cytosol] + Chromate [periplasm] + H2O [cytosol] -> ADP [cytosol] + Chromate [cytosol] + H+ [cytosol] + Phosphate [cytosol]
   Genes: W292_S349_k141_53_20 or W292_S349_k141_95_627
   MetaNetX MNXR96912

90. Chromate transport out via proton antiport (cytoplasm to periplasm)
   Chromate [cytosol] + H+ [periplasm] -> Chromate [periplasm] + H+ [cytosol]
   MetaNetX MNXR96913

Genes: W292_S349_k141_45_115, W292_S349_k141_45_116, W292_S349_k141_67_47, W292_S349_k141_67_49, W292_S349_k141_8_19, W292_S349_k141_67_48, W292_S349_k141_99_191, W292_S349_k141_95_175, W292_S349_k141_95_510, W292_S349_k141_60_206, W292_S349_k141_8_211, W292_S349_k141_8_71, W292_S349_k141_67_319, W292_S349_k141_53_57, W292_S349_k141_53_62, W292_S349_k141_53_59, W292_S349_k141_53_60, W292_S349_k141_59_32, W292_S349_k141_53_20, W292_S349_k141_8_52, W292_S349_k141_95_627, W292_S349_k141_67_16, W292_S349_k141_67_18, W292_S349_k141_95_433, W292_S349_k141_99_193, W292_S349_k141_95_169, W292_S349_k141_87_87, W292_S349_k141_8_235, W292_S349_k141_7_1, W292_S349_k141_60_86, W292_S349_k141_95_216, W292_S349_k141_95_590, W292_S349_k141_63_110

Subsystem: Transport, Inner Membrane